One subsystem of Genome-scale model of Yarrowia lipolytica W29 (yhong075-sketch/iyali26_gem), a genome-scale metabolic model of Yarrowia lipolytica: 4 reactions and 1 gene.

reaction | equation | compartment | EC | gene rule | PMID
bicarbonate formation | H2O + CO2 <-> H+_p+1 + bicarbonate | mitochondria | 4.2.1.1 | - | -
bicarbonate formation | H2O + CO2 <-> H+_p+1 + bicarbonate | cytoplasm | 4.2.1.1 | YALI1_F28274g [YALI1F28274g] | -
carbonate hydro-lyase (carbon-dioxide-forming); carbonic acid hydro-lyase | H+_p+1 + bicarbonate <-> H2O + CO2 | cytoplasm | 4.2.1.1 | YALI1_F28274g [YALI1F28274g] | -
bicarbonate formation | H2O + CO2 -> H+_p+1 + bicarbonate | extracellular | 4.2.1.1 | - | - Closed in the default model.

Subsystem: Nitrogen metabolism